One subsystem of Generated by homology with MetaCyc database (JunGeng/Microbiota-D3), a genome-scale metabolic model of Eshraghiella crossota DSM 2876: 5 reactions and 3 genes.

- glycocholate + H2O => cholate + glycine in the system. glycocholate hydrolase (EC 3.5.1.24), encoded by bsh [WP_005360258.1] or bsh [WP_005602106.1]. Rhea 19354; KEGG R05835.
- 12alpha-hydroxy-3-oxochol-4,6-dien-24-oyl-CoA + NADH + H+ => 12alpha-hydroxy-3-oxochol-4-en-24-oyl-CoA + NAD+ in the system. 12alpha-hydroxy-3-oxochol-4,6-dien-24-oyl-CoA 6-reductase (EC 1.3.1.114), encoded by NQ527_RS07120 [WP_005600676.1] or WP_005603094.1.
- 12alpha-hydroxy-3-oxochol-4-en-24-oyl-CoA + NADH + H+ => 12alpha-hydroxy-3-oxocholan-24-oyl-CoA + NAD+ in the system. 12alpha-hydroxy-3-oxochol-4-en-24-oyl-CoA 4-reductase (EC 1.3.1.114), encoded by NQ527_RS07120 [WP_005600676.1] or WP_005603094.1.
- 3-oxochol-4,6-dien-24-oyl-CoA + NADH + H+ => 3-oxochol-4-en-24-oyl-CoA + NAD+ in the system. 3-oxochol-4,6-dien-24-oyl-CoA 6-reductase (EC 1.3.1.114), encoded by NQ527_RS07120 [WP_005600676.1] or WP_005603094.1.
- 3-oxochol-4-en-24-oyl-CoA + NADH + H+ => 3-oxocholan-24-oyl-CoA + NAD+ in the system. 3-oxochol-4-en-24-oyl-CoA 4-reductase (EC 1.3.1.114), encoded by NQ527_RS07120 [WP_005600676.1] or WP_005603094.1.

Subsystem: bile acids degradation